modelPP_Humantransferin (edkerk/pcSecYeastSpecies): Reactions with no subsystem (part 64 of 128)
Organism: Komagataella phaffii GS115
18083 reactions and 849 genes.

11303. PAS_chr1-4_0381_Post_translation_PSTA_sec_Ssa1_Ydj1_Snl1_complex
   H2O + ATP + PAS_chr1-4_0381_translocate_1 → H+ + Phosphate + ADP + PAS_chr1-4_0381_translocate_2  (cytoplasm)

11304. PAS_chr1-4_0381_Post_translation_PSTA_sec_SEC61SEC63C_complex
   PAS_chr1-4_0381_translocate_2 → PAS_chr1-4_0381_translocate_3  (cytoplasm)

11305. PAS_chr1-4_0381_OG_EROG_Pmt2p_Pmt5p_Pmt1p_Pmt6p_Pmt4p_complex ER O-glycosylation (PAS_chr1-4_0381_OG_EROG_sec_Pmt2p_Pmt5p_Pmt1p_Pmt6p_Pmt4p_complex)
   Dolichyl phosphate D-mannose + PAS_chr1-4_0381 → Dolichyl phosphate + PAS_chr1-4_0381_OG_M1  (endoplasmic reticulum)

11306. PAS_chr1-4_0390 folding into c (PAS_chr1-4_0390_folding_c)
   PAS_chr1-4_0390_peptide → PAS_chr1-4_0390_folding  (cytoplasm)

11307. PAS_chr1-4_0390 Misfolding (PAS_chr1-4_0390_misfold_c)
   PAS_chr1-4_0390_folding → PAS_chr1-4_0390_misfolding  (cytoplasm)

11308. PAS_chr1-4_0390 Misfolding (PAS_chr1-4_0390_degradation_misfolding_c)
   PAS_chr1-4_0390_misfolding → PAS_chr1-4_0390_subunit  (cytoplasm)

11309. r_PAS_chr1-4_0390_subunit_degradation
   743 H2O + 743 ATP + PAS_chr1-4_0390_subunit → 743 H+ + 743 Phosphate + 19 L-Glutamine + 44 L-Glutamate + 743 ADP + 10 L-Methionine + 47 L-Serine + 22 L-Alanine + 32 L-Aspartate + 30 Glycine + 29 L-Asparagine + 27 L-Arginine + 9 L-Tryptophan + 18 L-Phenylalanine + 47 L-Lysine + 29 L-Tyrosine + 42 L-Threonine + 6 L-Cysteine + 56 L-Leucine + 16 L-Histidine + 36 L-Valine + 19 L-Proline + 35 L-Isoleucine  (cytoplasm)

11310. PAS_chr1-4_0392 folding into c (PAS_chr1-4_0392_folding_c)
   PAS_chr1-4_0392_peptide → PAS_chr1-4_0392_folding  (cytoplasm)

11311. PAS_chr1-4_0392 Misfolding (PAS_chr1-4_0392_misfold_c)
   PAS_chr1-4_0392_folding → PAS_chr1-4_0392_misfolding  (cytoplasm)

11312. PAS_chr1-4_0392 Misfolding (PAS_chr1-4_0392_degradation_misfolding_c)
   PAS_chr1-4_0392_misfolding → PAS_chr1-4_0392_subunit  (cytoplasm)

11313. r_PAS_chr1-4_0392_subunit_degradation
   292 H2O + 292 ATP + PAS_chr1-4_0392_subunit → 292 H+ + 292 Phosphate + 15 L-Glutamine + 15 L-Glutamate + 292 ADP + 4 L-Methionine + 19 L-Serine + 13 L-Alanine + 11 L-Aspartate + 17 Glycine + 3 L-Asparagine + 10 L-Arginine + 3 L-Tryptophan + 11 L-Phenylalanine + 10 L-Lysine + L-Tyrosine + 13 L-Threonine + 3 L-Cysteine + 27 L-Leucine + 4 L-Histidine + 16 L-Valine + 11 L-Proline + 20 L-Isoleucine  (cytoplasm)

11314. PAS_chr1-4_0393 folding into c (PAS_chr1-4_0393_folding_c)
   PAS_chr1-4_0393_peptide → PAS_chr1-4_0393_folding  (cytoplasm)

11315. PAS_chr1-4_0393 Misfolding (PAS_chr1-4_0393_misfold_c)
   PAS_chr1-4_0393_folding → PAS_chr1-4_0393_misfolding  (cytoplasm)

11316. PAS_chr1-4_0393 Misfolding (PAS_chr1-4_0393_degradation_misfolding_c)
   PAS_chr1-4_0393_misfolding → PAS_chr1-4_0393_subunit  (cytoplasm)

11317. r_PAS_chr1-4_0393_subunit_degradation
   384 H2O + 384 ATP + PAS_chr1-4_0393_subunit → 384 H+ + 384 Phosphate + 7 L-Glutamine + 25 L-Glutamate + 384 ADP + 11 L-Methionine + 15 L-Serine + 33 L-Alanine + 17 L-Aspartate + 25 Glycine + 7 L-Asparagine + 11 L-Arginine + L-Tryptophan + 12 L-Phenylalanine + 24 L-Lysine + 5 L-Tyrosine + 11 L-Threonine + 7 L-Cysteine + 24 L-Leucine + 5 L-Histidine + 27 L-Valine + 10 L-Proline + 20 L-Isoleucine  (cytoplasm)

11318. PAS_chr1-4_0394_Post_translation_PSTA_sec_RAC_complex
   PAS_chr1-4_0394_peptide → PAS_chr1-4_0394_translocate_1  (cytoplasm)

11319. PAS_chr1-4_0394_Post_translation_PSTA_sec_Ssa1_Ydj1_Snl1_complex
   H2O + ATP + PAS_chr1-4_0394_translocate_1 → H+ + Phosphate + ADP + PAS_chr1-4_0394_translocate_2  (cytoplasm)

11320. PAS_chr1-4_0394_Post_translation_PSTA_sec_SEC61SEC63C_complex
   PAS_chr1-4_0394_translocate_2 → PAS_chr1-4_0394_translocate_3  (cytoplasm)

11321. PAS_chr1-4_0394_OG_EROG_Pmt2p_Pmt5p_Pmt1p_Pmt6p_Pmt4p_complex ER O-glycosylation (PAS_chr1-4_0394_OG_EROG_sec_Pmt2p_Pmt5p_Pmt1p_Pmt6p_Pmt4p_complex)
   2 Dolichyl phosphate D-mannose + PAS_chr1-4_0394 → 2 Dolichyl phosphate + PAS_chr1-4_0394_OG_M1  (endoplasmic reticulum)

11322. PAS_chr1-4_0417_Post_translation_PSTA_sec_RAC_complex
   PAS_chr1-4_0417_peptide → PAS_chr1-4_0417_translocate_1  (cytoplasm)

11323. PAS_chr1-4_0417_Post_translation_PSTA_sec_Ssa1_Ydj1_Snl1_complex
   H2O + ATP + PAS_chr1-4_0417_translocate_1 → H+ + Phosphate + ADP + PAS_chr1-4_0417_translocate_2  (cytoplasm)

11324. PAS_chr1-4_0417_Post_translation_PSTA_sec_SEC61SEC63C_complex
   PAS_chr1-4_0417_translocate_2 → PAS_chr1-4_0417_translocate_3  (cytoplasm)

11325. PAS_chr1-4_0426_Post_translation_PSTA_sec_RAC_complex
   PAS_chr1-4_0426_peptide → PAS_chr1-4_0426_translocate_1  (cytoplasm)

11326. PAS_chr1-4_0426_Post_translation_PSTA_sec_Ssa1_Ydj1_Snl1_complex
   H2O + ATP + PAS_chr1-4_0426_translocate_1 → H+ + Phosphate + ADP + PAS_chr1-4_0426_translocate_2  (cytoplasm)

11327. PAS_chr1-4_0426_Post_translation_PSTA_sec_SEC61SEC63C_complex
   PAS_chr1-4_0426_translocate_2 → PAS_chr1-4_0426_translocate_3  (cytoplasm)

11328. PAS_chr1-4_0429 folding into c (PAS_chr1-4_0429_folding_c)
   PAS_chr1-4_0429_peptide → PAS_chr1-4_0429_folding  (cytoplasm)

11329. PAS_chr1-4_0429 Misfolding (PAS_chr1-4_0429_misfold_c)
   PAS_chr1-4_0429_folding → PAS_chr1-4_0429_misfolding  (cytoplasm)

11330. PAS_chr1-4_0429 Misfolding (PAS_chr1-4_0429_degradation_misfolding_c)
   PAS_chr1-4_0429_misfolding → PAS_chr1-4_0429_subunit  (cytoplasm)

11331. r_PAS_chr1-4_0429_subunit_degradation
   366 H2O + 366 ATP + PAS_chr1-4_0429_subunit → 366 H+ + 366 Phosphate + 11 L-Glutamine + 24 L-Glutamate + 366 ADP + 8 L-Methionine + 18 L-Serine + 15 L-Alanine + 20 L-Aspartate + 11 Glycine + 18 L-Asparagine + 7 L-Arginine + 6 L-Tryptophan + 13 L-Phenylalanine + 25 L-Lysine + 7 L-Tyrosine + 18 L-Threonine + 6 L-Cysteine + 29 L-Leucine + 8 L-Histidine + 12 L-Valine + 11 L-Proline + 16 L-Isoleucine  (cytoplasm)

11332. PAS_chr1-4_0441_Post_translation_PSTA_sec_RAC_complex
   PAS_chr1-4_0441_peptide → PAS_chr1-4_0441_translocate_1  (cytoplasm)

11333. PAS_chr1-4_0441_Post_translation_PSTA_sec_Ssa1_Ydj1_Snl1_complex
   H2O + ATP + PAS_chr1-4_0441_translocate_1 → H+ + Phosphate + ADP + PAS_chr1-4_0441_translocate_2  (cytoplasm)

11334. PAS_chr1-4_0441_Post_translation_PSTA_sec_SEC61SEC63C_complex
   PAS_chr1-4_0441_translocate_2 → PAS_chr1-4_0441_translocate_3  (cytoplasm)

11335. PAS_chr1-4_0447 folding into c (PAS_chr1-4_0447_folding_c)
   PAS_chr1-4_0447_peptide → PAS_chr1-4_0447_folding  (cytoplasm)

11336. PAS_chr1-4_0447 Misfolding (PAS_chr1-4_0447_misfold_c)
   PAS_chr1-4_0447_folding → PAS_chr1-4_0447_misfolding  (cytoplasm)

11337. PAS_chr1-4_0447 Misfolding (PAS_chr1-4_0447_degradation_misfolding_c)
   PAS_chr1-4_0447_misfolding → PAS_chr1-4_0447_subunit  (cytoplasm)

11338. r_PAS_chr1-4_0447_subunit_degradation
   616 H2O + 616 ATP + PAS_chr1-4_0447_subunit → 616 H+ + 616 Phosphate + 19 L-Glutamine + 28 L-Glutamate + 616 ADP + 10 L-Methionine + 55 L-Serine + 25 L-Alanine + 18 L-Aspartate + 31 Glycine + 23 L-Asparagine + 20 L-Arginine + 5 L-Tryptophan + 20 L-Phenylalanine + 22 L-Lysine + 14 L-Tyrosine + 25 L-Threonine + 11 L-Cysteine + 48 L-Leucine + 10 L-Histidine + 37 L-Valine + 19 L-Proline + 35 L-Isoleucine  (cytoplasm)

11339. PAS_chr1-4_0448_Post_translation_PSTA_sec_RAC_complex
   PAS_chr1-4_0448_peptide → PAS_chr1-4_0448_translocate_1  (cytoplasm)

11340. PAS_chr1-4_0448_Post_translation_PSTA_sec_Ssa1_Ydj1_Snl1_complex
   H2O + ATP + PAS_chr1-4_0448_translocate_1 → H+ + Phosphate + ADP + PAS_chr1-4_0448_translocate_2  (cytoplasm)

11341. PAS_chr1-4_0448_Post_translation_PSTA_sec_SEC61SEC63C_complex
   PAS_chr1-4_0448_translocate_2 → PAS_chr1-4_0448_translocate_3  (cytoplasm)

11342. PAS_chr1-4_0450 folding into c (PAS_chr1-4_0450_folding_c)
   PAS_chr1-4_0450_peptide → PAS_chr1-4_0450_folding  (cytoplasm)

11343. PAS_chr1-4_0450 Misfolding (PAS_chr1-4_0450_misfold_c)
   PAS_chr1-4_0450_folding → PAS_chr1-4_0450_misfolding  (cytoplasm)

11344. PAS_chr1-4_0450 Misfolding (PAS_chr1-4_0450_degradation_misfolding_c)
   PAS_chr1-4_0450_misfolding → PAS_chr1-4_0450_subunit  (cytoplasm)

11345. r_PAS_chr1-4_0450_subunit_degradation
   395 H2O + 395 ATP + PAS_chr1-4_0450_subunit → 395 H+ + 395 Phosphate + 9 L-Glutamine + 27 L-Glutamate + 395 ADP + 4 L-Methionine + 19 L-Serine + 26 L-Alanine + 19 L-Aspartate + 17 Glycine + 16 L-Asparagine + 7 L-Arginine + 5 L-Tryptophan + 11 L-Phenylalanine + 31 L-Lysine + 11 L-Tyrosine + 14 L-Threonine + L-Cysteine + 28 L-Leucine + 4 L-Histidine + 22 L-Valine + 9 L-Proline + 25 L-Isoleucine  (cytoplasm)

11346. PAS_chr1-4_0463 folding into c (PAS_chr1-4_0463_folding_c)
   PAS_chr1-4_0463_peptide → PAS_chr1-4_0463_folding  (cytoplasm)

11347. PAS_chr1-4_0463 Misfolding (PAS_chr1-4_0463_misfold_c)
   PAS_chr1-4_0463_folding → PAS_chr1-4_0463_misfolding  (cytoplasm)

11348. PAS_chr1-4_0463 Misfolding (PAS_chr1-4_0463_degradation_misfolding_c)
   PAS_chr1-4_0463_misfolding → PAS_chr1-4_0463_subunit  (cytoplasm)

11349. r_PAS_chr1-4_0463_subunit_degradation
   598 H2O + 598 ATP + PAS_chr1-4_0463_subunit → 598 H+ + 598 Phosphate + 24 L-Glutamine + 50 L-Glutamate + 598 ADP + 6 L-Methionine + 24 L-Serine + 28 L-Alanine + 24 L-Aspartate + 27 Glycine + 23 L-Asparagine + 21 L-Arginine + 6 L-Tryptophan + 20 L-Phenylalanine + 45 L-Lysine + 18 L-Tyrosine + 14 L-Threonine + 9 L-Cysteine + 39 L-Leucine + 8 L-Histidine + 30 L-Valine + 19 L-Proline + 26 L-Isoleucine  (cytoplasm)

11350. PAS_chr1-4_0470_Post_translation_PSTA_sec_RAC_complex
   PAS_chr1-4_0470_peptide → PAS_chr1-4_0470_translocate_1  (cytoplasm)

11351. PAS_chr1-4_0470_Post_translation_PSTA_sec_Ssa1_Ydj1_Snl1_complex
   H2O + ATP + PAS_chr1-4_0470_translocate_1 → H+ + Phosphate + ADP + PAS_chr1-4_0470_translocate_2  (cytoplasm)

11352. PAS_chr1-4_0470_Post_translation_PSTA_sec_SEC61SEC63C_complex
   PAS_chr1-4_0470_translocate_2 → PAS_chr1-4_0470_translocate_3  (cytoplasm)

11353. PAS_chr1-4_0475_Post_translation_PSTA_sec_RAC_complex
   PAS_chr1-4_0475_peptide → PAS_chr1-4_0475_translocate_1  (cytoplasm)

11354. PAS_chr1-4_0475_Post_translation_PSTA_sec_Ssa1_Ydj1_Snl1_complex
   H2O + ATP + PAS_chr1-4_0475_translocate_1 → H+ + Phosphate + ADP + PAS_chr1-4_0475_translocate_2  (cytoplasm)

11355. PAS_chr1-4_0475_Post_translation_PSTA_sec_SEC61SEC63C_complex
   PAS_chr1-4_0475_translocate_2 → PAS_chr1-4_0475_translocate_3  (cytoplasm)

11356. PAS_chr1-4_0479_Post_translation_PSTA_sec_RAC_complex
   PAS_chr1-4_0479_peptide → PAS_chr1-4_0479_translocate_1  (cytoplasm)

11357. PAS_chr1-4_0479_Post_translation_PSTA_sec_Ssa1_Ydj1_Snl1_complex
   H2O + ATP + PAS_chr1-4_0479_translocate_1 → H+ + Phosphate + ADP + PAS_chr1-4_0479_translocate_2  (cytoplasm)

11358. PAS_chr1-4_0479_Post_translation_PSTA_sec_SEC61SEC63C_complex
   PAS_chr1-4_0479_translocate_2 → PAS_chr1-4_0479_translocate_3  (cytoplasm)

11359. PAS_chr1-4_0489 folding into c (PAS_chr1-4_0489_folding_c)
   PAS_chr1-4_0489_peptide → PAS_chr1-4_0489_folding  (cytoplasm)

11360. PAS_chr1-4_0489 Misfolding (PAS_chr1-4_0489_misfold_c)
   PAS_chr1-4_0489_folding → PAS_chr1-4_0489_misfolding  (cytoplasm)

11361. PAS_chr1-4_0489 Misfolding (PAS_chr1-4_0489_degradation_misfolding_c)
   PAS_chr1-4_0489_misfolding → PAS_chr1-4_0489_subunit  (cytoplasm)

11362. r_PAS_chr1-4_0489_subunit_degradation
   512 H2O + 512 ATP + PAS_chr1-4_0489_subunit → 512 H+ + 512 Phosphate + 13 L-Glutamine + 25 L-Glutamate + 512 ADP + 5 L-Methionine + 38 L-Serine + 37 L-Alanine + 18 L-Aspartate + 31 Glycine + 17 L-Asparagine + 14 L-Arginine + 2 L-Tryptophan + 16 L-Phenylalanine + 20 L-Lysine + 14 L-Tyrosine + 25 L-Threonine + L-Cysteine + 37 L-Leucine + 14 L-Histidine + 29 L-Valine + 15 L-Proline + 24 L-Isoleucine  (cytoplasm)

11363. PAS_chr1-4_0496 folding into c (PAS_chr1-4_0496_folding_c)
   PAS_chr1-4_0496_peptide → PAS_chr1-4_0496_folding  (cytoplasm)

11364. PAS_chr1-4_0496 Misfolding (PAS_chr1-4_0496_misfold_c)
   PAS_chr1-4_0496_folding → PAS_chr1-4_0496_misfolding  (cytoplasm)

11365. PAS_chr1-4_0496 Misfolding (PAS_chr1-4_0496_degradation_misfolding_c)
   PAS_chr1-4_0496_misfolding → PAS_chr1-4_0496_subunit  (cytoplasm)

11366. r_PAS_chr1-4_0496_subunit_degradation
   642 H2O + 642 ATP + PAS_chr1-4_0496_subunit → 642 H+ + 642 Phosphate + 26 L-Glutamine + 42 L-Glutamate + 642 ADP + 6 L-Methionine + 41 L-Serine + 26 L-Alanine + 23 L-Aspartate + 31 Glycine + 32 L-Asparagine + 20 L-Arginine + 6 L-Tryptophan + 25 L-Phenylalanine + 33 L-Lysine + 17 L-Tyrosine + 22 L-Threonine + 4 L-Cysteine + 55 L-Leucine + 6 L-Histidine + 33 L-Valine + 21 L-Proline + 26 L-Isoleucine  (cytoplasm)

11367. PAS_chr1-4_0519 folding into c (PAS_chr1-4_0519_folding_c)
   PAS_chr1-4_0519_peptide → PAS_chr1-4_0519_folding  (cytoplasm)

11368. PAS_chr1-4_0519 Misfolding (PAS_chr1-4_0519_misfold_c)
   PAS_chr1-4_0519_folding → PAS_chr1-4_0519_misfolding  (cytoplasm)

11369. PAS_chr1-4_0519 Misfolding (PAS_chr1-4_0519_degradation_misfolding_c)
   PAS_chr1-4_0519_misfolding → PAS_chr1-4_0519_subunit  (cytoplasm)

11370. r_PAS_chr1-4_0519_subunit_degradation
   661 H2O + 661 ATP + PAS_chr1-4_0519_subunit → 661 H+ + 661 Phosphate + 25 L-Glutamine + 65 L-Glutamate + 661 ADP + 9 L-Methionine + 44 L-Serine + 35 L-Alanine + 39 L-Aspartate + 10 Glycine + 39 L-Asparagine + 26 L-Arginine + 5 L-Tryptophan + 18 L-Phenylalanine + 46 L-Lysine + 19 L-Tyrosine + 23 L-Threonine + 5 L-Cysteine + 37 L-Leucine + 12 L-Histidine + 15 L-Valine + 21 L-Proline + 17 L-Isoleucine  (cytoplasm)

11371. PAS_chr1-4_0524 folding into c (PAS_chr1-4_0524_folding_c)
   PAS_chr1-4_0524_peptide → PAS_chr1-4_0524_folding  (cytoplasm)

11372. PAS_chr1-4_0524 Misfolding (PAS_chr1-4_0524_misfold_c)
   PAS_chr1-4_0524_folding → PAS_chr1-4_0524_misfolding  (cytoplasm)

11373. PAS_chr1-4_0524 Misfolding (PAS_chr1-4_0524_degradation_misfolding_c)
   PAS_chr1-4_0524_misfolding → PAS_chr1-4_0524_subunit  (cytoplasm)

11374. r_PAS_chr1-4_0524_subunit_degradation
   618 H2O + 618 ATP + PAS_chr1-4_0524_subunit → 618 H+ + 618 Phosphate + 18 L-Glutamine + 33 L-Glutamate + 618 ADP + 7 L-Methionine + 36 L-Serine + 26 L-Alanine + 28 L-Aspartate + 31 Glycine + 25 L-Asparagine + 12 L-Arginine + 6 L-Tryptophan + 23 L-Phenylalanine + 32 L-Lysine + 16 L-Tyrosine + 35 L-Threonine + 9 L-Cysteine + 47 L-Leucine + 17 L-Histidine + 29 L-Valine + 16 L-Proline + 31 L-Isoleucine  (cytoplasm)

11375. PAS_chr1-4_0534 folding into c (PAS_chr1-4_0534_folding_c)
   PAS_chr1-4_0534_peptide → PAS_chr1-4_0534_folding  (cytoplasm)

11376. PAS_chr1-4_0534 Misfolding (PAS_chr1-4_0534_misfold_c)
   PAS_chr1-4_0534_folding → PAS_chr1-4_0534_misfolding  (cytoplasm)

11377. PAS_chr1-4_0534 Misfolding (PAS_chr1-4_0534_degradation_misfolding_c)
   PAS_chr1-4_0534_misfolding → PAS_chr1-4_0534_subunit  (cytoplasm)

11378. r_PAS_chr1-4_0534_subunit_degradation
   1144 H2O + 1144 ATP + PAS_chr1-4_0534_subunit → 1144 H+ + 1144 Phosphate + 24 L-Glutamine + 57 L-Glutamate + 1144 ADP + 26 L-Methionine + 59 L-Serine + 48 L-Alanine + 61 L-Aspartate + 58 Glycine + 38 L-Asparagine + 32 L-Arginine + 20 L-Tryptophan + 34 L-Phenylalanine + 76 L-Lysine + 26 L-Tyrosine + 49 L-Threonine + 11 L-Cysteine + 76 L-Leucine + 19 L-Histidine + 63 L-Valine + 49 L-Proline + 55 L-Isoleucine  (cytoplasm)

11379. PAS_chr1-4_0545 folding into c (PAS_chr1-4_0545_folding_c)
   PAS_chr1-4_0545_peptide → PAS_chr1-4_0545_folding  (cytoplasm)

11380. PAS_chr1-4_0545 Misfolding (PAS_chr1-4_0545_misfold_c)
   PAS_chr1-4_0545_folding → PAS_chr1-4_0545_misfolding  (cytoplasm)

11381. PAS_chr1-4_0545 Misfolding (PAS_chr1-4_0545_degradation_misfolding_c)
   PAS_chr1-4_0545_misfolding → PAS_chr1-4_0545_subunit  (cytoplasm)

11382. r_PAS_chr1-4_0545_subunit_degradation
   534 H2O + 534 ATP + PAS_chr1-4_0545_subunit → 534 H+ + 534 Phosphate + 18 L-Glutamine + 14 L-Glutamate + 534 ADP + 5 L-Methionine + 31 L-Serine + 31 L-Alanine + 33 L-Aspartate + 24 Glycine + 26 L-Asparagine + 19 L-Arginine + 3 L-Tryptophan + 15 L-Phenylalanine + 23 L-Lysine + 16 L-Tyrosine + 27 L-Threonine + 6 L-Cysteine + 35 L-Leucine + 4 L-Histidine + 29 L-Valine + 16 L-Proline + 37 L-Isoleucine  (cytoplasm)

11383. PAS_chr1-4_0551 folding into c (PAS_chr1-4_0551_folding_c)
   PAS_chr1-4_0551_peptide → PAS_chr1-4_0551_folding  (cytoplasm)

11384. PAS_chr1-4_0551 Misfolding (PAS_chr1-4_0551_misfold_c)
   PAS_chr1-4_0551_folding → PAS_chr1-4_0551_misfolding  (cytoplasm)

11385. PAS_chr1-4_0551 Misfolding (PAS_chr1-4_0551_degradation_misfolding_c)
   PAS_chr1-4_0551_misfolding → PAS_chr1-4_0551_subunit  (cytoplasm)

11386. r_PAS_chr1-4_0551_subunit_degradation
   1752 H2O + 1752 ATP + PAS_chr1-4_0551_subunit → 1752 H+ + 1752 Phosphate + 53 L-Glutamine + 86 L-Glutamate + 1752 ADP + 29 L-Methionine + 126 L-Serine + 98 L-Alanine + 85 L-Aspartate + 111 Glycine + 67 L-Asparagine + 61 L-Arginine + 16 L-Tryptophan + 55 L-Phenylalanine + 62 L-Lysine + 33 L-Tyrosine + 62 L-Threonine + 15 L-Cysteine + 132 L-Leucine + 21 L-Histidine + 92 L-Valine + 63 L-Proline + 82 L-Isoleucine  (cytoplasm)

11387. PAS_chr1-4_0561 folding into c (PAS_chr1-4_0561_folding_c)
   PAS_chr1-4_0561_peptide → PAS_chr1-4_0561_folding  (cytoplasm)

11388. PAS_chr1-4_0561 Misfolding (PAS_chr1-4_0561_misfold_c)
   PAS_chr1-4_0561_folding → PAS_chr1-4_0561_misfolding  (cytoplasm)

11389. PAS_chr1-4_0561 Misfolding (PAS_chr1-4_0561_degradation_misfolding_c)
   PAS_chr1-4_0561_misfolding → PAS_chr1-4_0561_subunit  (cytoplasm)

11390. r_PAS_chr1-4_0561_subunit_degradation
   644 H2O + 644 ATP + PAS_chr1-4_0561_subunit → 644 H+ + 644 Phosphate + 22 L-Glutamine + 39 L-Glutamate + 644 ADP + 10 L-Methionine + 24 L-Serine + 36 L-Alanine + 28 L-Aspartate + 38 Glycine + 18 L-Asparagine + 20 L-Arginine + 3 L-Tryptophan + 21 L-Phenylalanine + 36 L-Lysine + 19 L-Tyrosine + 26 L-Threonine + 6 L-Cysteine + 53 L-Leucine + 9 L-Histidine + 28 L-Valine + 27 L-Proline + 34 L-Isoleucine  (cytoplasm)

11391. PAS_chr1-4_0566 folding into c (PAS_chr1-4_0566_folding_c)
   PAS_chr1-4_0566_peptide → PAS_chr1-4_0566_folding  (cytoplasm)

11392. PAS_chr1-4_0566 Misfolding (PAS_chr1-4_0566_misfold_c)
   PAS_chr1-4_0566_folding → PAS_chr1-4_0566_misfolding  (cytoplasm)

11393. PAS_chr1-4_0566 Misfolding (PAS_chr1-4_0566_degradation_misfolding_c)
   PAS_chr1-4_0566_misfolding → PAS_chr1-4_0566_subunit  (cytoplasm)

11394. r_PAS_chr1-4_0566_subunit_degradation
   495 H2O + 495 ATP + PAS_chr1-4_0566_subunit → 495 H+ + 495 Phosphate + 14 L-Glutamine + 21 L-Glutamate + 495 ADP + 10 L-Methionine + 33 L-Serine + 15 L-Alanine + 17 L-Aspartate + 21 Glycine + 24 L-Asparagine + 8 L-Arginine + 3 L-Tryptophan + 22 L-Phenylalanine + 22 L-Lysine + 17 L-Tyrosine + 20 L-Threonine + 7 L-Cysteine + 42 L-Leucine + 18 L-Histidine + 21 L-Valine + 18 L-Proline + 29 L-Isoleucine  (cytoplasm)

11395. PAS_chr1-4_0579 folding into c (PAS_chr1-4_0579_folding_c)
   PAS_chr1-4_0579_peptide → PAS_chr1-4_0579_folding  (cytoplasm)

11396. PAS_chr1-4_0579 Misfolding (PAS_chr1-4_0579_misfold_c)
   PAS_chr1-4_0579_folding → PAS_chr1-4_0579_misfolding  (cytoplasm)

11397. PAS_chr1-4_0579 Misfolding (PAS_chr1-4_0579_degradation_misfolding_c)
   PAS_chr1-4_0579_misfolding → PAS_chr1-4_0579_subunit  (cytoplasm)

11398. r_PAS_chr1-4_0579_subunit_degradation
   570 H2O + 570 ATP + PAS_chr1-4_0579_subunit → 570 H+ + 570 Phosphate + 11 L-Glutamine + 27 L-Glutamate + 570 ADP + 8 L-Methionine + 30 L-Serine + 20 L-Alanine + 33 L-Aspartate + 38 Glycine + 18 L-Asparagine + 25 L-Arginine + 6 L-Tryptophan + 18 L-Phenylalanine + 20 L-Lysine + 19 L-Tyrosine + 33 L-Threonine + 5 L-Cysteine + 46 L-Leucine + 10 L-Histidine + 29 L-Valine + 20 L-Proline + 24 L-Isoleucine  (cytoplasm)

11399. PAS_chr1-4_0598 folding into c (PAS_chr1-4_0598_folding_c)
   PAS_chr1-4_0598_peptide → PAS_chr1-4_0598_folding  (cytoplasm)

11400. PAS_chr1-4_0598 Misfolding (PAS_chr1-4_0598_misfold_c)
   PAS_chr1-4_0598_folding → PAS_chr1-4_0598_misfolding  (cytoplasm)

11401. PAS_chr1-4_0598 Misfolding (PAS_chr1-4_0598_degradation_misfolding_c)
   PAS_chr1-4_0598_misfolding → PAS_chr1-4_0598_subunit  (cytoplasm)

11402. r_PAS_chr1-4_0598_subunit_degradation
   936 H2O + 936 ATP + PAS_chr1-4_0598_subunit → 936 H+ + 936 Phosphate + 18 L-Glutamine + 49 L-Glutamate + 936 ADP + 15 L-Methionine + 35 L-Serine + 43 L-Alanine + 60 L-Aspartate + 41 Glycine + 38 L-Asparagine + 32 L-Arginine + 12 L-Tryptophan + 36 L-Phenylalanine + 72 L-Lysine + 24 L-Tyrosine + 40 L-Threonine + 4 L-Cysteine + 55 L-Leucine + 14 L-Histidine + 53 L-Valine + 25 L-Proline + 55 L-Isoleucine  (cytoplasm)

11403. PAS_chr1-4_0601_Post_translation_PSTA_sec_RAC_complex
   PAS_chr1-4_0601_peptide → PAS_chr1-4_0601_translocate_1  (cytoplasm)

11404. PAS_chr1-4_0601_Post_translation_PSTA_sec_Ssa1_Ydj1_Snl1_complex
   H2O + ATP + PAS_chr1-4_0601_translocate_1 → H+ + Phosphate + ADP + PAS_chr1-4_0601_translocate_2  (cytoplasm)

11405. PAS_chr1-4_0601_Post_translation_PSTA_sec_SEC61SEC63C_complex
   PAS_chr1-4_0601_translocate_2 → PAS_chr1-4_0601_translocate_3  (cytoplasm)

11406. PAS_chr1-4_0604 folding into c (PAS_chr1-4_0604_folding_c)
   PAS_chr1-4_0604_peptide → PAS_chr1-4_0604_folding  (cytoplasm)

11407. PAS_chr1-4_0604 Misfolding (PAS_chr1-4_0604_misfold_c)
   PAS_chr1-4_0604_folding → PAS_chr1-4_0604_misfolding  (cytoplasm)

11408. PAS_chr1-4_0604 Misfolding (PAS_chr1-4_0604_degradation_misfolding_c)
   PAS_chr1-4_0604_misfolding → PAS_chr1-4_0604_subunit  (cytoplasm)

11409. r_PAS_chr1-4_0604_subunit_degradation
   453 H2O + 453 ATP + PAS_chr1-4_0604_subunit → 453 H+ + 453 Phosphate + 14 L-Glutamine + 14 L-Glutamate + 453 ADP + 4 L-Methionine + 16 L-Serine + 36 L-Alanine + 22 L-Aspartate + 28 Glycine + 15 L-Asparagine + 11 L-Arginine + 5 L-Tryptophan + 17 L-Phenylalanine + 25 L-Lysine + 11 L-Tyrosine + 24 L-Threonine + L-Cysteine + 30 L-Leucine + 8 L-Histidine + 36 L-Valine + 16 L-Proline + 17 L-Isoleucine  (cytoplasm)

11410. PAS_chr1-4_0608 folding into c (PAS_chr1-4_0608_folding_c)
   PAS_chr1-4_0608_peptide → PAS_chr1-4_0608_folding  (cytoplasm)

11411. PAS_chr1-4_0608 Misfolding (PAS_chr1-4_0608_misfold_c)
   PAS_chr1-4_0608_folding → PAS_chr1-4_0608_misfolding  (cytoplasm)

11412. PAS_chr1-4_0608 Misfolding (PAS_chr1-4_0608_degradation_misfolding_c)
   PAS_chr1-4_0608_misfolding → PAS_chr1-4_0608_subunit  (cytoplasm)

11413. r_PAS_chr1-4_0608_subunit_degradation
   626 H2O + 626 ATP + PAS_chr1-4_0608_subunit → 626 H+ + 626 Phosphate + 16 L-Glutamine + 38 L-Glutamate + 626 ADP + 10 L-Methionine + 35 L-Serine + 35 L-Alanine + 27 L-Aspartate + 32 Glycine + 13 L-Asparagine + 16 L-Arginine + 6 L-Tryptophan + 34 L-Phenylalanine + 37 L-Lysine + 16 L-Tyrosine + 22 L-Threonine + 2 L-Cysteine + 49 L-Leucine + 8 L-Histidine + 24 L-Valine + 36 L-Proline + 27 L-Isoleucine  (cytoplasm)

11414. PAS_chr1-4_0617_Post_translation_PSTA_sec_RAC_complex
   PAS_chr1-4_0617_peptide → PAS_chr1-4_0617_translocate_1  (cytoplasm)

11415. PAS_chr1-4_0617_Post_translation_PSTA_sec_Ssa1_Ydj1_Snl1_complex
   H2O + ATP + PAS_chr1-4_0617_translocate_1 → H+ + Phosphate + ADP + PAS_chr1-4_0617_translocate_2  (cytoplasm)

11416. PAS_chr1-4_0617_Post_translation_PSTA_sec_SEC61SEC63C_complex
   PAS_chr1-4_0617_translocate_2 → PAS_chr1-4_0617_translocate_3  (cytoplasm)

11417. PAS_chr1-4_0619_Post_translation_PSTA_sec_RAC_complex
   PAS_chr1-4_0619_peptide → PAS_chr1-4_0619_translocate_1  (cytoplasm)

11418. PAS_chr1-4_0619_Post_translation_PSTA_sec_Ssa1_Ydj1_Snl1_complex
   H2O + ATP + PAS_chr1-4_0619_translocate_1 → H+ + Phosphate + ADP + PAS_chr1-4_0619_translocate_2  (cytoplasm)

11419. PAS_chr1-4_0619_Post_translation_PSTA_sec_SEC61SEC63C_complex
   PAS_chr1-4_0619_translocate_2 → PAS_chr1-4_0619_translocate_3  (cytoplasm)

11420. PAS_chr1-4_0644 folding into c (PAS_chr1-4_0644_folding_c)
   PAS_chr1-4_0644_peptide → PAS_chr1-4_0644_folding  (cytoplasm)

11421. PAS_chr1-4_0644 Misfolding (PAS_chr1-4_0644_misfold_c)
   PAS_chr1-4_0644_folding → PAS_chr1-4_0644_misfolding  (cytoplasm)

11422. PAS_chr1-4_0644 Misfolding (PAS_chr1-4_0644_degradation_misfolding_c)
   PAS_chr1-4_0644_misfolding → PAS_chr1-4_0644_subunit  (cytoplasm)

11423. r_PAS_chr1-4_0644_subunit_degradation
   891 H2O + 891 ATP + PAS_chr1-4_0644_subunit → 891 H+ + 891 Phosphate + 36 L-Glutamine + 41 L-Glutamate + 891 ADP + 11 L-Methionine + 52 L-Serine + 36 L-Alanine + 42 L-Aspartate + 35 Glycine + 44 L-Asparagine + 25 L-Arginine + 25 L-Phenylalanine + 58 L-Lysine + 17 L-Tyrosine + 40 L-Threonine + 5 L-Cysteine + 69 L-Leucine + 12 L-Histidine + 40 L-Valine + 34 L-Proline + 65 L-Isoleucine  (cytoplasm)

11424. sec_Vps1p_Chc1p_Clc1p_complex_formation
   PAS_chr1-4_0644_folding + PAS_chr1-4_0158_folding + PAS_chr1-4_0546_folding → sec_Vps1p_Chc1p_Clc1p_complex  (cytoplasm)

11425. PAS_chr1-4_0659 folding into c (PAS_chr1-4_0659_folding_c)
   PAS_chr1-4_0659_peptide → PAS_chr1-4_0659_folding  (cytoplasm)

11426. PAS_chr1-4_0659 Misfolding (PAS_chr1-4_0659_misfold_c)
   PAS_chr1-4_0659_folding → PAS_chr1-4_0659_misfolding  (cytoplasm)

11427. PAS_chr1-4_0659 Misfolding (PAS_chr1-4_0659_degradation_misfolding_c)
   PAS_chr1-4_0659_misfolding → PAS_chr1-4_0659_subunit  (cytoplasm)

11428. r_PAS_chr1-4_0659_subunit_degradation
   221 H2O + 221 ATP + PAS_chr1-4_0659_subunit → 221 H+ + 221 Phosphate + L-Glutamine + 8 L-Glutamate + 221 ADP + 2 L-Methionine + 10 L-Serine + 20 L-Alanine + 11 L-Aspartate + 14 Glycine + 4 L-Asparagine + 3 L-Arginine + 2 L-Tryptophan + 8 L-Phenylalanine + 12 L-Lysine + 5 L-Tyrosine + 12 L-Threonine + 2 L-Cysteine + 11 L-Leucine + L-Histidine + 22 L-Valine + 12 L-Proline + 11 L-Isoleucine  (cytoplasm)

11429. PAS_chr1-4_0669 folding into c (PAS_chr1-4_0669_folding_c)
   PAS_chr1-4_0669_peptide → PAS_chr1-4_0669_folding  (cytoplasm)

11430. PAS_chr1-4_0669 Misfolding (PAS_chr1-4_0669_misfold_c)
   PAS_chr1-4_0669_folding → PAS_chr1-4_0669_misfolding  (cytoplasm)

11431. PAS_chr1-4_0669 Misfolding (PAS_chr1-4_0669_degradation_misfolding_c)
   PAS_chr1-4_0669_misfolding → PAS_chr1-4_0669_subunit  (cytoplasm)

11432. r_PAS_chr1-4_0669_subunit_degradation
   245 H2O + 245 ATP + PAS_chr1-4_0669_subunit → 245 H+ + 245 Phosphate + 5 L-Glutamine + 11 L-Glutamate + 245 ADP + 5 L-Methionine + 16 L-Serine + 5 L-Alanine + 15 L-Aspartate + 10 Glycine + 6 L-Asparagine + 8 L-Arginine + L-Tryptophan + 6 L-Phenylalanine + 16 L-Lysine + 8 L-Tyrosine + 12 L-Threonine + 4 L-Cysteine + 17 L-Leucine + 7 L-Histidine + 8 L-Valine + 10 L-Proline + 20 L-Isoleucine  (cytoplasm)

11433. PAS_chr1-4_0673_Post_translation_PSTA_sec_RAC_complex
   PAS_chr1-4_0673_peptide → PAS_chr1-4_0673_translocate_1  (cytoplasm)

11434. PAS_chr1-4_0673_Post_translation_PSTA_sec_Ssa1_Ydj1_Snl1_complex
   H2O + ATP + PAS_chr1-4_0673_translocate_1 → H+ + Phosphate + ADP + PAS_chr1-4_0673_translocate_2  (cytoplasm)

11435. PAS_chr1-4_0673_Post_translation_PSTA_sec_SEC61SEC63C_complex
   PAS_chr1-4_0673_translocate_2 → PAS_chr1-4_0673_translocate_3  (cytoplasm)

11436. PAS_chr1-4_0685_Post_translation_PSTA_sec_RAC_complex
   PAS_chr1-4_0685_peptide → PAS_chr1-4_0685_translocate_1  (cytoplasm)

11437. PAS_chr1-4_0685_Post_translation_PSTA_sec_Ssa1_Ydj1_Snl1_complex
   H2O + ATP + PAS_chr1-4_0685_translocate_1 → H+ + Phosphate + ADP + PAS_chr1-4_0685_translocate_2  (cytoplasm)

11438. PAS_chr1-4_0685_Post_translation_PSTA_sec_SEC61SEC63C_complex
   PAS_chr1-4_0685_translocate_2 → PAS_chr1-4_0685_translocate_3  (cytoplasm)

11439. PAS_chr1-4_0696_Post_translation_PSTA_sec_RAC_complex
   PAS_chr1-4_0696_peptide → PAS_chr1-4_0696_translocate_1  (cytoplasm)

11440. PAS_chr1-4_0696_Post_translation_PSTA_sec_Ssa1_Ydj1_Snl1_complex
   H2O + ATP + PAS_chr1-4_0696_translocate_1 → H+ + Phosphate + ADP + PAS_chr1-4_0696_translocate_2  (cytoplasm)

11441. PAS_chr1-4_0696_Post_translation_PSTA_sec_SEC61SEC63C_complex
   PAS_chr1-4_0696_translocate_2 → PAS_chr1-4_0696_translocate_3  (cytoplasm)

11442. PAS_chr1-4_0697 folding into c (PAS_chr1-4_0697_folding_c)
   PAS_chr1-4_0697_peptide → PAS_chr1-4_0697_folding  (cytoplasm)

11443. PAS_chr1-4_0697 Misfolding (PAS_chr1-4_0697_misfold_c)
   PAS_chr1-4_0697_folding → PAS_chr1-4_0697_misfolding  (cytoplasm)

11444. PAS_chr1-4_0697 Misfolding (PAS_chr1-4_0697_degradation_misfolding_c)
   PAS_chr1-4_0697_misfolding → PAS_chr1-4_0697_subunit  (cytoplasm)

11445. r_PAS_chr1-4_0697_subunit_degradation
   265 H2O + 265 ATP + PAS_chr1-4_0697_subunit → 265 H+ + 265 Phosphate + 8 L-Glutamine + 13 L-Glutamate + 265 ADP + 4 L-Methionine + 14 L-Serine + 8 L-Alanine + 11 L-Aspartate + 16 Glycine + 16 L-Asparagine + 10 L-Arginine + 3 L-Tryptophan + 7 L-Phenylalanine + 13 L-Lysine + 4 L-Tyrosine + 10 L-Threonine + L-Cysteine + 24 L-Leucine + 2 L-Histidine + 16 L-Valine + 7 L-Proline + 18 L-Isoleucine  (cytoplasm)

11446. PAS_chr2-1_0011 folding into c (PAS_chr2-1_0011_folding_c)
   PAS_chr2-1_0011_peptide → PAS_chr2-1_0011_folding  (cytoplasm)

11447. PAS_chr2-1_0011 Misfolding (PAS_chr2-1_0011_misfold_c)
   PAS_chr2-1_0011_folding → PAS_chr2-1_0011_misfolding  (cytoplasm)

11448. PAS_chr2-1_0011 Misfolding (PAS_chr2-1_0011_degradation_misfolding_c)
   PAS_chr2-1_0011_misfolding → PAS_chr2-1_0011_subunit  (cytoplasm)

11449. r_PAS_chr2-1_0011_subunit_degradation
   865 H2O + 865 ATP + PAS_chr2-1_0011_subunit → 865 H+ + 865 Phosphate + 22 L-Glutamine + 47 L-Glutamate + 865 ADP + 8 L-Methionine + 62 L-Serine + 29 L-Alanine + 45 L-Aspartate + 44 Glycine + 30 L-Asparagine + 26 L-Arginine + 5 L-Tryptophan + 28 L-Phenylalanine + 56 L-Lysine + 17 L-Tyrosine + 33 L-Threonine + 8 L-Cysteine + 80 L-Leucine + 18 L-Histidine + 37 L-Valine + 23 L-Proline + 49 L-Isoleucine  (cytoplasm)

11450. PAS_chr2-1_0014 folding into c (PAS_chr2-1_0014_folding_c)
   PAS_chr2-1_0014_peptide → PAS_chr2-1_0014_folding  (cytoplasm)

11451. PAS_chr2-1_0014 Misfolding (PAS_chr2-1_0014_misfold_c)
   PAS_chr2-1_0014_folding → PAS_chr2-1_0014_misfolding  (cytoplasm)

11452. PAS_chr2-1_0014 Misfolding (PAS_chr2-1_0014_degradation_misfolding_c)
   PAS_chr2-1_0014_misfolding → PAS_chr2-1_0014_subunit  (cytoplasm)

11453. r_PAS_chr2-1_0014_subunit_degradation
   542 H2O + 542 ATP + PAS_chr2-1_0014_subunit → 542 H+ + 542 Phosphate + 16 L-Glutamine + 31 L-Glutamate + 542 ADP + 2 L-Methionine + 29 L-Serine + 28 L-Alanine + 30 L-Aspartate + 31 Glycine + 12 L-Asparagine + 24 L-Arginine + 7 L-Tryptophan + 28 L-Phenylalanine + 30 L-Lysine + 9 L-Tyrosine + 18 L-Threonine + L-Cysteine + 34 L-Leucine + 13 L-Histidine + 23 L-Valine + 29 L-Proline + 23 L-Isoleucine  (cytoplasm)

11454. PAS_chr2-1_0016 folding into c (PAS_chr2-1_0016_folding_c)
   PAS_chr2-1_0016_peptide → PAS_chr2-1_0016_folding  (cytoplasm)

11455. PAS_chr2-1_0016 Misfolding (PAS_chr2-1_0016_misfold_c)
   PAS_chr2-1_0016_folding → PAS_chr2-1_0016_misfolding  (cytoplasm)

11456. PAS_chr2-1_0016 Misfolding (PAS_chr2-1_0016_degradation_misfolding_c)
   PAS_chr2-1_0016_misfolding → PAS_chr2-1_0016_subunit  (cytoplasm)

11457. r_PAS_chr2-1_0016_subunit_degradation
   296 H2O + 296 ATP + PAS_chr2-1_0016_subunit → 296 H+ + 296 Phosphate + 6 L-Glutamine + 14 L-Glutamate + 296 ADP + 3 L-Methionine + 16 L-Serine + 16 L-Alanine + 14 L-Aspartate + 19 Glycine + 13 L-Asparagine + 3 L-Arginine + 5 L-Tryptophan + 11 L-Phenylalanine + 16 L-Lysine + 6 L-Tyrosine + 13 L-Threonine + 3 L-Cysteine + 21 L-Leucine + 6 L-Histidine + 18 L-Valine + 14 L-Proline + 12 L-Isoleucine  (cytoplasm)

11458. PAS_chr2-1_0037 folding into c (PAS_chr2-1_0037_folding_c)
   PAS_chr2-1_0037_peptide → PAS_chr2-1_0037_folding  (cytoplasm)

11459. PAS_chr2-1_0037 Misfolding (PAS_chr2-1_0037_misfold_c)
   PAS_chr2-1_0037_folding → PAS_chr2-1_0037_misfolding  (cytoplasm)

11460. PAS_chr2-1_0037 Misfolding (PAS_chr2-1_0037_degradation_misfolding_c)
   PAS_chr2-1_0037_misfolding → PAS_chr2-1_0037_subunit  (cytoplasm)

11461. r_PAS_chr2-1_0037_subunit_degradation
   397 H2O + 397 ATP + PAS_chr2-1_0037_subunit → 397 H+ + 397 Phosphate + 12 L-Glutamine + 25 L-Glutamate + 397 ADP + 7 L-Methionine + 11 L-Serine + 19 L-Alanine + 14 L-Aspartate + 36 Glycine + 8 L-Asparagine + 14 L-Arginine + 5 L-Tryptophan + 13 L-Phenylalanine + 22 L-Lysine + 12 L-Tyrosine + 21 L-Threonine + 4 L-Cysteine + 28 L-Leucine + 3 L-Histidine + 24 L-Valine + 13 L-Proline + 16 L-Isoleucine  (cytoplasm)

11462. PAS_chr2-1_0047 folding into c (PAS_chr2-1_0047_folding_c)
   PAS_chr2-1_0047_peptide → PAS_chr2-1_0047_folding  (cytoplasm)

11463. PAS_chr2-1_0047 Misfolding (PAS_chr2-1_0047_misfold_c)
   PAS_chr2-1_0047_folding → PAS_chr2-1_0047_misfolding  (cytoplasm)

11464. PAS_chr2-1_0047 Misfolding (PAS_chr2-1_0047_degradation_misfolding_c)
   PAS_chr2-1_0047_misfolding → PAS_chr2-1_0047_subunit  (cytoplasm)

11465. r_PAS_chr2-1_0047_subunit_degradation
   195 H2O + 195 ATP + PAS_chr2-1_0047_subunit → 195 H+ + 195 Phosphate + 3 L-Glutamine + 16 L-Glutamate + 195 ADP + 6 L-Methionine + 10 L-Serine + 11 L-Alanine + 7 L-Aspartate + 17 Glycine + 6 L-Asparagine + 5 L-Arginine + L-Tryptophan + 4 L-Phenylalanine + 12 L-Lysine + 4 L-Tyrosine + 7 L-Threonine + 5 L-Cysteine + 13 L-Leucine + 3 L-Histidine + 9 L-Valine + 4 L-Proline + 8 L-Isoleucine  (cytoplasm)

11466. PAS_chr2-1_0049_Post_translation_PSTA_sec_RAC_complex
   PAS_chr2-1_0049_peptide → PAS_chr2-1_0049_translocate_1  (cytoplasm)

11467. PAS_chr2-1_0049_Post_translation_PSTA_sec_Ssa1_Ydj1_Snl1_complex
   H2O + ATP + PAS_chr2-1_0049_translocate_1 → H+ + Phosphate + ADP + PAS_chr2-1_0049_translocate_2  (cytoplasm)

11468. PAS_chr2-1_0049_Post_translation_PSTA_sec_SEC61SEC63C_complex
   PAS_chr2-1_0049_translocate_2 → PAS_chr2-1_0049_translocate_3  (cytoplasm)

11469. PAS_chr2-1_0055_Post_translation_PSTA_sec_RAC_complex
   PAS_chr2-1_0055_peptide → PAS_chr2-1_0055_translocate_1  (cytoplasm)

11470. PAS_chr2-1_0055_Post_translation_PSTA_sec_Ssa1_Ydj1_Snl1_complex
   H2O + ATP + PAS_chr2-1_0055_translocate_1 → H+ + Phosphate + ADP + PAS_chr2-1_0055_translocate_2  (cytoplasm)

11471. PAS_chr2-1_0055_Post_translation_PSTA_sec_SEC61SEC63C_complex
   PAS_chr2-1_0055_translocate_2 → PAS_chr2-1_0055_translocate_3  (cytoplasm)

11472. PAS_chr2-1_0055_OG_EROG_Pmt2p_Pmt5p_Pmt1p_Pmt6p_Pmt4p_complex ER O-glycosylation (PAS_chr2-1_0055_OG_EROG_sec_Pmt2p_Pmt5p_Pmt1p_Pmt6p_Pmt4p_complex)
   Dolichyl phosphate D-mannose + PAS_chr2-1_0055 → Dolichyl phosphate + PAS_chr2-1_0055_OG_M1  (endoplasmic reticulum)

11473. PAS chr2-1 0055 OG M1 ERAD misfold sec Kar2p complex (PAS_chr2-1_0055_misfold_ERAD_sec_Kar2p_complex)
   18 ATP + 18 H2O + PAS_chr2-1_0055_OG_M1 → 18 ADP + 18 Phosphate + 18 H+ + PAS_chr2-1_0055_OG_M1_misf  (endoplasmic reticulum)

11474. PAS chr2-1 0055 OG M1 ERAD2B (PAS_chr2-1_0055_ERAD2B)
   PAS_chr2-1_0055_OG_M1_misf → PAS_chr2-1_0055_OG_M1_misf_G1  (endoplasmic reticulum)

11475. PAS_chr2-1_0055_OG_M1_ER no real function3 (PAS_chr2-1_0055_ERAD3B)
   PAS_chr2-1_0055_OG_M1_misf_G1 → PAS_chr2-1_0055_OG_M1_misf_G2  (endoplasmic reticulum)

11476. PAS_chr2-1_0055_OG_M1_ER no real function4 (PAS_chr2-1_0055_ERAD4B)
   PAS_chr2-1_0055_OG_M1_misf_G2 → PAS_chr2-1_0055_OG_M1_misf_G3  (endoplasmic reticulum)

11477. PAS chr2-1 0055 OG M1 GPImisfoldII (PAS_chr2-1_0055_ERAD5B)
   PAS_chr2-1_0055_OG_M1_misf_G3 → PAS_chr2-1_0055_OG_M1_misf_G4  (endoplasmic reticulum)

11478. PAS_chr2-1_0055_OG_M1_Survaliancecplx formation of misfoled protein_Yos9p_Hrd3p_Hrd1p_Usa1p_Der1p (PAS_chr2-1_0055_ERADL_sec_Ubc6p_Ubc7p_Yos9p_Hrd1p_Hrd3p_Der1p_Usa1p_complex)
   PAS_chr2-1_0055_OG_M1_misf_G4 → PAS_chr2-1_0055_OG_M1_misf_G5  (endoplasmic reticulum)

11479. PAS chr2-1 0055 OG M1 cycle accumulation (PAS_chr2-1_0055_cycle_accumulation)
   PAS_chr2-1_0055_OG_M1_misf → PAS_chr2-1_0055_OG_M1_misf2  (endoplasmic reticulum)

11480. PAS chr2-1 0055 OG M1 cycle accumulation sec acc kar2p complex (PAS_chr2-1_0055_cycle_accumulation_sec_acc_Kar2p_complex)
   180 ATP + 180 H2O + PAS_chr2-1_0055_OG_M1_misf2 → 180 ADP + 180 Phosphate + 180 H+ + PAS_chr2-1_0055_OG_M1_misfolding_acc  (endoplasmic reticulum)

11481. PAS_chr2-1_0055_OG_M1_COPII_TransM_ERGL1B_sec_Sec12p_Sar1p_Sec23p_Sec24p_Bet1p_Bos1p_complex Pre budding complex forming for soluble proteins (PAS_chr2-1_0055_COPII_TransM_ERGL1B_sec_Sec12p_Sar1p_Sec23p_Sec24p_Bet1p_Bos1p_complex)
   H2O + GTP + PAS_chr2-1_0055_OG_M1 → Phosphate + H+ + GDP + PAS_chr2-1_0055_OG_M1_COP_coated  (endoplasmic reticulum)

11482. PAS_chr2-1_0055_OG_M1_COPII_TransM_ERGL1B_sec_Sec12p_Sar1p_Shl23p_Lst1p_Bet1p_Bos1p_complex Pre budding complex forming for soluble proteins (PAS_chr2-1_0055_COPII_TransM_ERGL1B_sec_Sec12p_Sar1p_Shl23p_Lst1p_Bet1p_Bos1p_complex)
   H2O + GTP + PAS_chr2-1_0055_OG_M1 → Phosphate + H+ + GDP + PAS_chr2-1_0055_OG_M1_COP_coated  (endoplasmic reticulum)

11483. PAS_chr2-1_0057_Post_translation_PSTA_sec_RAC_complex
   PAS_chr2-1_0057_peptide → PAS_chr2-1_0057_translocate_1  (cytoplasm)

11484. PAS_chr2-1_0057_Post_translation_PSTA_sec_Ssa1_Ydj1_Snl1_complex
   H2O + ATP + PAS_chr2-1_0057_translocate_1 → H+ + Phosphate + ADP + PAS_chr2-1_0057_translocate_2  (cytoplasm)

11485. PAS_chr2-1_0057_Post_translation_PSTA_sec_SEC61SEC63C_complex
   PAS_chr2-1_0057_translocate_2 → PAS_chr2-1_0057_translocate_3  (cytoplasm)

11486. PAS_chr2-1_0060 folding into c (PAS_chr2-1_0060_folding_c)
   PAS_chr2-1_0060_peptide → PAS_chr2-1_0060_folding  (cytoplasm)

11487. PAS_chr2-1_0060 Misfolding (PAS_chr2-1_0060_misfold_c)
   PAS_chr2-1_0060_folding → PAS_chr2-1_0060_misfolding  (cytoplasm)

11488. PAS_chr2-1_0060 Misfolding (PAS_chr2-1_0060_degradation_misfolding_c)
   PAS_chr2-1_0060_misfolding → PAS_chr2-1_0060_subunit  (cytoplasm)

11489. r_PAS_chr2-1_0060_subunit_degradation
   301 H2O + 301 ATP + PAS_chr2-1_0060_subunit → 301 H+ + 301 Phosphate + 16 L-Glutamine + 18 L-Glutamate + 301 ADP + 7 L-Methionine + 19 L-Serine + 11 L-Alanine + 14 L-Aspartate + 11 Glycine + 12 L-Asparagine + 7 L-Arginine + 2 L-Tryptophan + 17 L-Phenylalanine + 13 L-Lysine + 3 L-Tyrosine + 16 L-Threonine + 2 L-Cysteine + 20 L-Leucine + 6 L-Histidine + 13 L-Valine + 13 L-Proline + 13 L-Isoleucine  (cytoplasm)

11490. PAS_chr2-1_0065_Post_translation_PSTA_sec_RAC_complex
   PAS_chr2-1_0065_peptide → PAS_chr2-1_0065_translocate_1  (cytoplasm)

11491. PAS_chr2-1_0065_Post_translation_PSTA_sec_Ssa1_Ydj1_Snl1_complex
   H2O + ATP + PAS_chr2-1_0065_translocate_1 → H+ + Phosphate + ADP + PAS_chr2-1_0065_translocate_2  (cytoplasm)